Leukotriene metabolism in Homo sapiens (part 1 of 2)
Subsystem of blankName (saracardoso/Metabolic_Models), a genome-scale metabolic model of Homo sapiens. It holds 169 reactions and 205 genes.

1. MAR01084, EC 2.3.2.2
   H+ + leukotriene C4 -> 5-L-gamma-glutamyl + LTD4  (extracellular)
   Genes: GGT5 or GGT1 or GGTLC2 or GGT7 or GGT2P or GGTLC1 or GGT6
   Evidence: PMID 6122208
   MetaNetX MNXR113275 Closed in the default model.

2. MAR01085, EC 3.4.13.19
   H2O + LTD4 -> glycine + leukotriene E4  (extracellular)
   Genes: DPEP1 or DPEP3 or DPEP2
   Evidence: PMID 3563417, 6293969
   KEGG R05055; MetaNetX MNXR109294 Closed in the default model.

3. MAR01088, EC 2.3.1.-
   CoA + H+ + N-acetyl-LTE4 <-> acetyl-CoA + leukotriene E4  (cytosol)
   Genes: ZDHHC6 or HHAT or LPCAT2 or NAT14 or SH3GLB1 or ZDHHC8 or PNPLA3 or NAA10 or PORCN or ZDHHC15 or PLA2G15 or ZDHHC2 or YKT6 or NAT9 or NAA40 or LPCAT3 or NAA50 or NAA60 or LPGAT1 or MBOAT7 or PLAAT2 or NAT10 or ZDHHC4 or ESCO1 or MBOAT2 or NAT8 or LIPT1 or LPCAT1 or ZDHHC7 or ZDHHC5 or ZDHHC1 or ZDHHC12 or ZDHHC3 or ZDHHC19 or NAT16 or ZDHHC16 or ESCO2 or MBOAT1 or LCLAT1 or NAA20 or ZDHHC24 or ZDHHC14 or ZDHHC21 or LPCAT4 or ZDHHC13 or ZDHHC22 or MBOAT4 or ZDHHC20 or DGAT2L6 or ZDHHC23 or SATL1 or ZDHHC17 or ZDHHC9 or ZDHHC11 or GLYATL3 or ZDHHC18 or ZDHHC11B or NAA80
   Evidence: PMID 9870464, 9755286, 10833489, 9526099
   MetaNetX MNXR103657

4. MAR01087
   H+ + leukotriene E4 -> 11-trans-LTE4  (cytosol)

5. MAR01091, EC 2.3.1.-
   CoA + H+ + N-acetyl-LTE4 <-> acetyl-CoA + leukotriene E4  (nucleus)
   Genes: ZDHHC6 or HHAT or LPCAT2 or NAT14 or SH3GLB1 or ZDHHC8 or PNPLA3 or NAA10 or PORCN or ZDHHC15 or PLA2G15 or ZDHHC2 or YKT6 or NAT9 or NAA40 or LPCAT3 or NAA50 or NAA60 or LPGAT1 or MBOAT7 or PLAAT2 or NAT10 or ZDHHC4 or ESCO1 or MBOAT2 or NAT8 or LIPT1 or LPCAT1 or ZDHHC7 or ZDHHC5 or ZDHHC1 or ZDHHC12 or ZDHHC3 or ZDHHC19 or NAT16 or ZDHHC16 or ESCO2 or MBOAT1 or LCLAT1 or NAA20 or ZDHHC24 or ZDHHC14 or ZDHHC21 or LPCAT4 or ZDHHC13 or ZDHHC22 or MBOAT4 or ZDHHC20 or DGAT2L6 or ZDHHC23 or SATL1 or ZDHHC17 or ZDHHC9 or ZDHHC11 or GLYATL3 or ZDHHC18 or ZDHHC11B or NAA80
   Evidence: PMID 9870464, 9755286, 10833489, 9526099
   MetaNetX MNXR103657

6. MAR01093, EC 1.13.11.31, 1.13.11.34
   5,6-epoxytetraene + H2O + NADP+ <-> H+ + leukotriene A4 + NADPH + O2  (cytosol)
   Genes: ALOX5 or ALOX12
   Evidence: PMID 10224163, 9870464, 11323741
   MetaNetX MNXR103781

7. MAR01080, EC 3.3.2.6, 3.4.11.6
   H2O + leukotriene A4 -> leukotriene B4  (cytosol)
   Genes: LTA4H or RNPEP
   Evidence: PMID 6490615, 2995393
   Rhea 22325, 22324; KEGG R03057; MetaNetX MNXR107919

8. MAR01100, EC 1.1.1.184
   leukotriene B4 + NAD+ -> 12-keto-LTB4 + H+ + NADH  (cytosol)
   Genes: DHRS4 or CBR1 or CBR3
   Evidence: PMID 9862787, 11368003, 9799565
   KEGG R03863; MetaNetX MNXR103764, MNXR108484

9. MAR01107, EC 1.14.13.30
   12-keto-LTB4 + H+ + NADPH + O2 -> 12-oxo-20-hydroxy-LTB4 + H2O + NADP+  (cytosol)
   Genes: CYP4F11 or CYP4F22 or CYP4F2 or CYP4F8 or CYP4F3
   Evidence: PMID 9799565, 9862787, 11368003
   MetaNetX MNXR103772

10. MAR01109, EC 1.14.13.30
   12-oxo-20-hydroxy-LTB4 + H+ + NADPH + O2 -> 12-oxo-20-dihydroxy-LTB4 + H2O + NADP+  (cytosol)
   Genes: CYP4F11 or CYP4F22 or CYP4F2 or CYP4F8 or CYP4F3
   Evidence: PMID 9799565, 9862787, 11368003
   MetaNetX MNXR103773

11. MAR01111, EC 1.14.13.30
   12-oxo-20-dihydroxy-LTB4 + H+ + NADPH + O2 -> 12-oxo-20-trihydroxy-LTB4 + H2O + NADP+  (cytosol)
   Genes: CYP4F11 or CYP4F22 or CYP4F2 or CYP4F8 or CYP4F3
   Evidence: PMID 9799565, 9862787, 11368003
   MetaNetX MNXR103774

12. MAR01114
   12-oxo-20-carboxy-LTB4 + H+ + H2O <-> 12-oxo-20-trihydroxy-LTB4  (cytosol)
   Evidence: PMID 9799565, 9862787, 11368003
   MetaNetX MNXR103776

13. MAR01113
   12,20-dioxo-LTB4 + H2O <-> 12-oxo-20-dihydroxy-LTB4  (cytosol)
   Evidence: PMID 9799565, 9862787, 11368003
   MetaNetX MNXR103775

14. MAR01119, EC 2.5.1.18
   12-keto-LTB4 + GSH <-> 12-oxo-c-LTB3  (cytosol)
   Genes: MGST1 or GSTO2 or GSTP1 or MGST2 or GSTT2 or GSTZ1 or GSTT2B or GSTM1 or GSTM5 or GSTM3 or MGST3 or PTGES or GSTO1 or HPGDS or GSTM4 or GSTA4 or GSTA3 or GSTA5 or GSTK1 or GSTM2 or GSTA1 or GSTA2
   Evidence: PMID 8244977
   MetaNetX MNXR103551

15. MAR01123, EC 1.1.1.184
   10,11-dihydro-12R-hydroxy-LTC4 + NADP+ <-> 12-oxo-c-LTB3 + H+ + NADPH  (cytosol)
   Genes: DHRS4 or CBR1 or CBR3
   Evidence: PMID 8244977
   MetaNetX MNXR103552

16. MAR01228, EC 1.3.1.-
   12-keto-LTB4 + H+ + NADH -> 10,11-dihydro-12-oxo-LTB4 + NAD+  (cytosol)
   Genes: PTGR1 or HSD17B12 or TECRL
   Evidence: PMID 9862787, 8244977
   MetaNetX MNXR103897

17. MAR01231, EC 1.1.1.184
   10,11-dihydro-12-oxo-LTB4 + H+ + NADPH -> 10,11-dihydro-LTB4 + NADP+  (cytosol)
   Genes: DHRS4 or CBR1 or CBR3
   Evidence: PMID 9862787, 8244977
   MetaNetX MNXR103900

18. MAR01234, EC 1.14.13.30
   10,11-dihydro-LTB4 + H+ + NADPH + O2 -> 20-OH-10,11-dihydro-LTB4 + H2O + NADP+  (cytosol)
   Genes: CYP4F11 or CYP4F22 or CYP4F2 or CYP4F8 or CYP4F3
   Evidence: PMID 9862787, 8244977
   MetaNetX MNXR103902

19. MAR01236, EC 1.14.13.30
   20-OH-10,11-dihydro-LTB4 + H+ + NADPH + O2 -> 10,11-dihydro-20-dihydroxy-LTB4 + H2O + NADP+  (cytosol)
   Genes: CYP4F11 or CYP4F22 or CYP4F2 or CYP4F8 or CYP4F3
   Evidence: PMID 9862787, 8244977
   MetaNetX MNXR103904

20. MAR01238, EC 1.14.13.30
   10,11-dihydro-20-dihydroxy-LTB4 + H+ + NADPH + O2 -> 10,11-dihydro-20-trihydroxy-LTB4 + H2O + NADP+  (cytosol)
   Genes: CYP4F11 or CYP4F22 or CYP4F2 or CYP4F8 or CYP4F3
   Evidence: PMID 9862787, 8244977
   MetaNetX MNXR103903

21. MAR01241
   10,11-dihydro-20-trihydroxy-LTB4 <-> 20-COOH-10,11-dihydro-LTB4 + H+ + H2O  (cytosol)
   MetaNetX MNXR103905

22. MAR01244, EC 1.1.1.184
   20-COOH-10,11-dihydro-LTB4 + NADP+ -> 20-COOH-LTB4 + H+ + NADPH  (cytosol)
   Genes: DHRS4 or CBR1 or CBR3
   Evidence: PMID 9862787, 8847485
   MetaNetX MNXR103987

23. MAR01132, EC 1.2.1.3
   20-COOH-LTB4 + 2 H+ + NADH <-> 20-oxo-LTB4 + H2O + NAD+  (cytosol)
   Genes: ALDH3A2 or ALDH2 or ALDH1B1 or ALDH9A1 or ALDH7A1
   Evidence: PMID 9799565, 9862787, 11368003
   MetaNetX MNXR103766

24. MAR01129, EC 1.1.1.1
   20-OH-LTB4 + NAD+ <-> 20-oxo-LTB4 + H+ + NADH  (cytosol)
   Genes: ADHFE1 or ADH6 or ADH1A or ADH7 or ADH1B or ADH5 or ADH4 or ADH1C
   Evidence: PMID 9862787, 11368003, 9799565
   MetaNetX MNXR103765

25. MAR01248, EC 6.2.1.3
   20-COOH-LTB4 + ATP + CoA <-> 20-CoA-20-oxo-LTB4 + AMP + PPi  (cytosol)
   Genes: ACSL4 or ACSBG1 or ACSL3 or ACSBG2 or SLC27A2 or ACSL1 or ACSL6 or ACSL5 or MEIKIN
   Evidence: PMID 9784915
   MetaNetX MNXR103965

26. MAR01263, EC 6.2.1.3
   10,11-dihydro-LTB4-CoA + AMP + PPi <-> 10,11-dihydro-LTB4 + ATP + CoA  (cytosol)
   Genes: ACSL4 or ACSBG1 or ACSL3 or ACSBG2 or SLC27A2 or ACSL1 or ACSL6 or ACSL5 or MEIKIN
   Evidence: PMID 9784915
   MetaNetX MNXR103910

27. MAR01280, EC 1.1.1.184
   10,11-dihydro-12-epi-LTB4 + NADP+ <-> 10,11-dihydro-12-oxo-LTB4 + H+ + NADPH  (cytosol)
   Genes: DHRS4 or CBR1 or CBR3

28. MAR01126, EC 1.14.13.30
   H+ + leukotriene B4 + NADPH + O2 -> 20-OH-LTB4 + H2O + NADP+  (cytosol)
   Genes: CYP4F11 or CYP4F22 or CYP4F2 or CYP4F8 or CYP4F3
   KEGG R03866; MetaNetX MNXR108486 Closed in the default model.

29. MAR01137, EC 1.14.13.30
   20-OH-LTB4 + H+ + NADPH + O2 -> 20-dihydroxy-LTB4 + H2O + NADP+  (cytosol)
   Genes: CYP4F11 or CYP4F22 or CYP4F2 or CYP4F8 or CYP4F3
   Evidence: PMID 9799565, 9862787, 11368003
   KEGG R03866; MetaNetX MNXR103768

30. MAR01139, EC 1.14.13.30
   20-dihydroxy-LTB4 + H+ + NADPH + O2 -> 20-trihydroxy-LTB4 + H2O + NADP+  (cytosol)
   Genes: CYP4F11 or CYP4F22 or CYP4F2 or CYP4F8 or CYP4F3
   Evidence: PMID 9799565, 9862787, 11368003
   MetaNetX MNXR103769

31. MAR01081, EC 4.4.1.20
   GSH + leukotriene A4 -> leukotriene C4  (cytosol)
   Genes: LTC4S
   Evidence: PMID 8052639, 7937884
   Rhea 17619, 17617; KEGG R03059; MetaNetX MNXR101248

32. MAR04796, EC 2.3.2.2
   H2O + leukotriene C4 -> glutamate + LTD4  (cytosol)
   Genes: GGT5 or GGT1 or GGTLC2 or GGT7 or GGT2P or GGT6 or GGTLC3
   Evidence: PMID 1968061
   KEGG R09875; MetaNetX MNXR100134, MNXR108487 Closed in the default model.

33. MAR01092
   H2O + leukotriene A4 -> 12-epi-LTB4  (cytosol)

34. MAR01096, EC 1.13.11.31, 1.13.11.34
   H+ + leukotriene A4 + NADPH + O2 -> 5,6-epoxytetraene + H2O + NADP+  (nucleus)
   Genes: ALOX5 or ALOX12
   Evidence: PMID 10224163, 9870464, 11323741
   MetaNetX MNXR103781 Closed in the default model.

35. MAR01098, EC 1.1.1.-
   13,14-dihydro-15-oxo-lipoxin A4 + NADP+ <-> 15-oxo-lipoxin A4 + H+ + NADPH  (cytosol)
   Genes: HSD17B14 or HSD3B7 or DHRS2 or HTATIP2 or RDH10 or MDH1B or RDH12 or CBR4 or CTBP1 or RDH13 or BDH2 or HSD11B1L or SDR9C7 or SDR16C5 or HSD11B2 or SDR42E2 or SDR42E1 or WWOX or AKR1C1 or ADH5 or AKR1B10 or HSD17B11 or AKR1C4 or HSD17B8 or AKR1B15 or RDH14
   Evidence: PMID 10837478
   MetaNetX MNXR103587

36. MAR01097, EC 1.1.1.141
   15-oxo-lipoxin A4 + H+ + NADH <-> lipoxin A4 + NAD+  (cytosol)
   Genes: HPGD

37. MAR01099, EC 1.1.1.141
   13,14-dihydro-15-oxo-lipoxin A4 + H+ + NADPH <-> 13,14-dihydro-lipoxin A4 + NADP+  (cytosol)
   Genes: HPGD

38. MAR01101, EC 1.1.1.184
   leukotriene B4 + NAD+ -> 12-keto-LTB4 + H+ + NADH  (mitochondria)
   Genes: DHRS4 or CBR1 or CBR3
   Evidence: PMID 9862787, 11368003, 9799565
   KEGG R03863; MetaNetX MNXR103764, MNXR108484

39. MAR01120, EC 2.5.1.18
   12-keto-LTB4 + GSH <-> 12-oxo-c-LTB3  (mitochondria)
   Genes: MGST1 or GSTO2 or GSTP1 or MGST2 or GSTT2 or GSTZ1 or GSTT2B or GSTM1 or GSTM5 or GSTM3 or MGST3 or PTGES or GSTO1 or HPGDS or GSTM4 or GSTA4 or GSTA3 or GSTA5 or GSTK1 or GSTM2 or GSTA1 or GSTA2
   Evidence: PMID 8244977
   MetaNetX MNXR103551

40. MAR01124, EC 1.1.1.184
   10,11-dihydro-12R-hydroxy-LTC4 + NADP+ <-> 12-oxo-c-LTB3 + H+ + NADPH  (mitochondria)
   Genes: DHRS4 or CBR1 or CBR3
   Evidence: PMID 8244977
   MetaNetX MNXR103552

41. MAR01229, EC 1.3.1.-
   12-keto-LTB4 + H+ + NADH -> 10,11-dihydro-12-oxo-LTB4 + NAD+  (mitochondria)
   Genes: PTGR1 or HSD17B12 or TECRL
   Evidence: PMID 9862787, 8244977
   MetaNetX MNXR103898

42. MAR01232, EC 1.1.1.184
   10,11-dihydro-12-oxo-LTB4 + H+ + NADPH -> 10,11-dihydro-LTB4 + NADP+  (mitochondria)
   Genes: DHRS4 or CBR1 or CBR3
   Evidence: PMID 9862787, 8244977
   MetaNetX MNXR103901

43. MAR01264, EC 6.2.1.3
   10,11-dihydro-LTB4-CoA + AMP + PPi <-> 10,11-dihydro-LTB4 + ATP + CoA  (mitochondria)
   Genes: ACSL4 or ACSBG1 or ACSL3 or ACSBG2 or SLC27A2 or ACSL1 or ACSL6 or ACSL5 or MEIKIN
   Evidence: PMID 9784915
   MetaNetX MNXR103911

44. MAR01281, EC 1.1.1.184
   10,11-dihydro-12-epi-LTB4 + NADP+ <-> 10,11-dihydro-12-oxo-LTB4 + H+ + NADPH  (mitochondria)
   Genes: DHRS4 or CBR1 or CBR3

45. MAR01102, EC 1.1.1.184
   leukotriene B4 + NADP+ -> 12-keto-LTB4 + H+ + NADPH  (mitochondria)
   Genes: DHRS4 or CBR1 or CBR3
   Evidence: PMID 7929234, 1326548
   KEGG R03864; MetaNetX MNXR103916, MNXR108485

46. MAR01103, EC 1.1.1.184
   leukotriene B4 + NAD+ -> 12-keto-LTB4 + H+ + NADH  (endoplasmic reticulum)
   Genes: DHRS4 or CBR1 or CBR3
   Evidence: PMID 9862787, 11368003, 9799565
   KEGG R03863; MetaNetX MNXR103764, MNXR108484

47. MAR01108, EC 1.14.13.30
   12-keto-LTB4 + H+ + NADPH + O2 -> 12-oxo-20-hydroxy-LTB4 + H2O + NADP+  (endoplasmic reticulum)
   Genes: CYP4F11 or CYP4F22 or CYP4F2 or CYP4F8 or CYP4F3
   Evidence: PMID 9799565, 9862787, 11368003
   MetaNetX MNXR103772

48. MAR01110, EC 1.14.13.30
   12-oxo-20-hydroxy-LTB4 + H+ + NADPH + O2 -> 12-oxo-20-dihydroxy-LTB4 + H2O + NADP+  (endoplasmic reticulum)
   Genes: CYP4F11 or CYP4F22 or CYP4F2 or CYP4F8 or CYP4F3
   Evidence: PMID 9799565, 9862787, 11368003
   MetaNetX MNXR103773

49. MAR01112, EC 1.14.13.30
   12-oxo-20-dihydroxy-LTB4 + H+ + NADPH + O2 -> 12-oxo-20-trihydroxy-LTB4 + H2O + NADP+  (endoplasmic reticulum)
   Genes: CYP4F11 or CYP4F22 or CYP4F2 or CYP4F8 or CYP4F3
   Evidence: PMID 9799565, 9862787, 11368003
   MetaNetX MNXR103774

50. MAR01115
   12-oxo-20-carboxy-LTB4 + H+ + H2O <-> 12-oxo-20-trihydroxy-LTB4  (endoplasmic reticulum)
   Evidence: PMID 9799565, 9862787, 11368003

51. MAR01121, EC 2.5.1.18
   12-keto-LTB4 + GSH <-> 12-oxo-c-LTB3  (endoplasmic reticulum)
   Genes: MGST1 or GSTO2 or GSTP1 or MGST2 or GSTT2 or GSTZ1 or GSTT2B or GSTM1 or GSTM5 or GSTM3 or MGST3 or PTGES or GSTO1 or HPGDS or GSTM4 or GSTA4 or GSTA3 or GSTA5 or GSTK1 or GSTM2 or GSTA1 or GSTA2
   Evidence: PMID 8244977
   MetaNetX MNXR103551

52. MAR01105, EC 1.1.1.184
   leukotriene B4 + NADP+ -> 12-keto-LTB4 + H+ + NADPH  (peroxisome)
   Genes: DHRS4 or CBR1 or CBR3
   Evidence: PMID 7929234, 1326548
   KEGG R03864; MetaNetX MNXR103916, MNXR108485

53. MAR01122, EC 2.5.1.18
   12-keto-LTB4 + GSH <-> 12-oxo-c-LTB3  (peroxisome)
   Genes: MGST1 or GSTO2 or GSTP1 or MGST2 or GSTT2 or GSTZ1 or GSTT2B or GSTM1 or GSTM5 or GSTM3 or MGST3 or PTGES or GSTO1 or HPGDS or GSTM4 or GSTA4 or GSTA3 or GSTA5 or GSTK1 or GSTM2 or GSTA1 or GSTA2
   Evidence: PMID 8244977
   MetaNetX MNXR103551

54. MAR01125, EC 1.1.1.184
   10,11-dihydro-12R-hydroxy-LTC4 + NADP+ <-> 12-oxo-c-LTB3 + H+ + NADPH  (peroxisome)
   Genes: DHRS4 or CBR1 or CBR3
   Evidence: PMID 8244977
   MetaNetX MNXR103552

55. MAR01230, EC 1.3.1.-
   12-keto-LTB4 + H+ + NADH -> 10,11-dihydro-12-oxo-LTB4 + NAD+  (peroxisome)
   Genes: PTGR1 or HSD17B12 or TECRL
   Evidence: PMID 9862787, 8244977
   MetaNetX MNXR103898

56. MAR01233, EC 1.1.1.184
   10,11-dihydro-12-oxo-LTB4 + H+ + NADPH -> 10,11-dihydro-LTB4 + NADP+  (peroxisome)
   Genes: DHRS4 or CBR1 or CBR3
   Evidence: PMID 9862787, 8244977
   MetaNetX MNXR103901

57. MAR01266, EC 6.2.1.3
   10,11-dihydro-LTB4-CoA + AMP + PPi <-> 10,11-dihydro-LTB4 + ATP + CoA  (peroxisome)
   Genes: ACSL4 or ACSBG1 or ACSL3 or ACSBG2 or SLC27A2 or ACSL1 or ACSL6 or ACSL5 or MEIKIN
   Evidence: PMID 9784915
   MetaNetX MNXR103911

58. MAR01282, EC 1.1.1.184
   10,11-dihydro-12-epi-LTB4 + NADP+ <-> 10,11-dihydro-12-oxo-LTB4 + H+ + NADPH  (peroxisome)
   Genes: DHRS4 or CBR1 or CBR3

59. MAR01106, EC 1.1.1.184
   leukotriene B4 + NAD+ -> 12-keto-LTB4 + H+ + NADH  (peroxisome)
   Genes: DHRS4 or CBR1 or CBR3
   Evidence: PMID 9862787, 11368003, 9799565
   KEGG R03863; MetaNetX MNXR103764, MNXR108484

60. MAR01116, EC 1.1.1.184
   12-oxo-10,11-dihydro-20-COOH-LTB4 + NADP+ <-> 12-oxo-20-carboxy-LTB4 + H+ + NADPH  (cytosol)
   Genes: DHRS4 or CBR1 or CBR3
   Evidence: PMID 8244977, 9862787
   MetaNetX MNXR103986

61. MAR01117, EC 1.1.1.184
   12-oxo-10,11-dihydro-20-COOH-LTB4 + NADP+ <-> 12-oxo-20-carboxy-LTB4 + H+ + NADPH  (endoplasmic reticulum)
   Genes: DHRS4 or CBR1 or CBR3
   Evidence: PMID 8244977, 9862787
   MetaNetX MNXR103986

62. MAR01127, EC 1.14.13.30
   H+ + leukotriene B4 + NADPH + O2 -> 20-OH-LTB4 + H2O + NADP+  (mitochondria)
   Genes: CYP4F11 or CYP4F22 or CYP4F2 or CYP4F8 or CYP4F3
   KEGG R03866; MetaNetX MNXR108486 Closed in the default model.

63. MAR01130, EC 1.1.1.1
   20-OH-LTB4 + NAD+ -> 20-oxo-LTB4 + H+ + NADH  (mitochondria)
   Genes: ADHFE1 or ADH6 or ADH1A or ADH7 or ADH1B or ADH5 or ADH4 or ADH1C
   Evidence: PMID 9862787, 11368003, 9799565
   MetaNetX MNXR103765 Closed in the default model.

64. MAR01128, EC 1.14.13.30
   H+ + leukotriene B4 + NADPH + O2 -> 20-OH-LTB4 + H2O + NADP+  (endoplasmic reticulum)
   Genes: CYP4F11 or CYP4F22 or CYP4F2 or CYP4F8 or CYP4F3
   KEGG R03866; MetaNetX MNXR108486 Closed in the default model.

65. MAR01131, EC 1.1.1.1
   20-OH-LTB4 + NAD+ <-> 20-oxo-LTB4 + H+ + NADH  (endoplasmic reticulum)
   Genes: ADHFE1 or ADH6 or ADH1A or ADH7 or ADH1B or ADH5 or ADH4 or ADH1C
   Evidence: PMID 9862787, 11368003, 9799565
   MetaNetX MNXR103765

66. MAR01134, EC 1.2.1.3
   20-COOH-LTB4 + 2 H+ + NADH <-> 20-oxo-LTB4 + H2O + NAD+  (endoplasmic reticulum)
   Genes: ALDH3A2 or ALDH2 or ALDH1B1 or ALDH9A1 or ALDH7A1
   Evidence: PMID 9799565, 9862787, 11368003
   MetaNetX MNXR103766

67. MAR01138, EC 1.14.13.30
   20-OH-LTB4 + H+ + NADPH + O2 -> 20-dihydroxy-LTB4 + H2O + NADP+  (endoplasmic reticulum)
   Genes: CYP4F11 or CYP4F22 or CYP4F2 or CYP4F8 or CYP4F3
   Evidence: PMID 9799565, 9862787, 11368003
   KEGG R03866; MetaNetX MNXR103768 Closed in the default model.

68. MAR01136
   20-dihydroxy-LTB4 -> 20-oxo-LTB4 + H2O  (endoplasmic reticulum)
   Evidence: PMID 9799565, 9862787, 11368003
   MetaNetX MNXR103771 Closed in the default model.

69. MAR01140, EC 1.14.13.30
   20-dihydroxy-LTB4 + H+ + NADPH + O2 -> 20-trihydroxy-LTB4 + H2O + NADP+  (endoplasmic reticulum)
   Genes: CYP4F11 or CYP4F22 or CYP4F2 or CYP4F8 or CYP4F3
   Evidence: PMID 9799565, 9862787, 11368003
   MetaNetX MNXR103769 Closed in the default model.

70. MAR01142
   20-COOH-LTB4 + H+ + H2O -> 20-trihydroxy-LTB4  (endoplasmic reticulum)
   Evidence: PMID 9799565, 9862787, 11368003
   MetaNetX MNXR103770 Closed in the default model.

71. MAR01146, EC 1.1.1.184
   5-oxo-6-trans-LTB4 + H+ + NADPH <-> 6-trans-LTB4 + NADP+  (cytosol)
   Genes: DHRS4 or CBR1 or CBR3
   Evidence: PMID 9694844
   MetaNetX MNXR103868

72. MAR01147, EC 1.1.1.184
   5-oxo-6-trans-LTB4 + H+ + NADPH <-> 6-trans-LTB4 + NADP+  (mitochondria)
   Genes: DHRS4 or CBR1 or CBR3
   Evidence: PMID 9694844
   MetaNetX MNXR103869

73. MAR01148, EC 1.1.1.184
   5-oxo-6-trans-LTB4 + H+ + NADPH <-> 6-trans-LTB4 + NADP+  (peroxisome)
   Genes: DHRS4 or CBR1 or CBR3
   Evidence: PMID 9694844
   MetaNetX MNXR103869

74. MAR01149
   5-oxo-6-trans-LTB4 + H+ + NADPH <-> 6,7-dihydro-5-oxo-LTB4 + NADP+  (cytosol)
   Genes: CYP3A43 or CYP2D6 or CYP3A5 or CYP2C18 or CYP2E1 or CYP2J2 or CYP19A1 or CYP1B1 or CYP2C9 or CYP2C8 or CYP1A1 or CYP1A2 or CYP4B1 or CYP2U1 or CYP3A4 or CYP3A7 or CYP2S1 or CYP4F11 or CYP4Z1 or CYP4F12 or CYP4X1 or CYP4F8 or CYP2B6 or CYP2F1 or CYP2A13 or CYP2A7 or CYP2A6 or CYP3A7-CYP3A51P
   MetaNetX MNXR103870

75. MAR01153, EC 1.14.14.1
   6,7-dihydro-5-oxo-LTB4 + H+ + NADPH <-> 6,7-dihydro-LTB4 + NADP+  (cytosol)
   Genes: CYP3A43 or CYP2D6 or CYP3A5 or CYP2C18 or CYP2E1 or CYP2J2 or CYP19A1 or CYP1B1 or CYP2C9 or CYP2C8 or CYP1A1 or CYP1A2 or CYP4B1 or CYP2U1 or CYP3A4 or CYP3A7 or CYP2C19 or CYP2S1 or CYP4F11 or CYP4Z1 or CYP4F12 or CYP4X1 or CYP4F8 or CYP2B6 or CYP2F1 or CYP2A13 or CYP2A7 or CYP2A6 or CYP3A7-CYP3A51P
   Evidence: PMID 9694844
   MetaNetX MNXR103871

76. MAR01157, EC 6.2.1.3
   5-oxo-12(R)-hydroxy-eicosa-(8E,10E,14Z)-trienoyl-CoA + AMP + PPi <-> 6,7-dihydro-5-oxo-LTB4 + ATP + CoA  (cytosol)
   Genes: ACSL4 or ACSBG1 or ACSL3 or ACSBG2 or SLC27A2 or ACSL1 or ACSL6 or ACSL5 or MEIKIN
   Evidence: PMID 9784915
   MetaNetX MNXR103873

77. MAR01150
   5-oxo-6-trans-LTB4 + H+ + NADPH -> 6,7-dihydro-5-oxo-LTB4 + NADP+  (mitochondria)
   Genes: CYP3A43 or CYP2D6 or CYP3A5 or CYP2C18 or CYP2E1 or CYP2J2 or CYP19A1 or CYP1B1 or CYP2C9 or CYP2C8 or CYP1A1 or CYP1A2 or CYP4B1 or CYP2U1 or CYP3A4 or CYP3A7 or CYP2S1 or CYP4F11 or CYP4Z1 or CYP4F12 or CYP4X1 or CYP4F8 or CYP2B6 or CYP2F1 or CYP2A13 or CYP2A7 or CYP2A6 or CYP3A7-CYP3A51P
   MetaNetX MNXR103870 Closed in the default model.

78. MAR01154, EC 1.14.14.1
   6,7-dihydro-5-oxo-LTB4 + H+ + NADPH <-> 6,7-dihydro-LTB4 + NADP+  (mitochondria)
   Genes: CYP3A43 or CYP2D6 or CYP3A5 or CYP2C18 or CYP2E1 or CYP2J2 or CYP19A1 or CYP1B1 or CYP2C9 or CYP2C8 or CYP1A1 or CYP1A2 or CYP4B1 or CYP2U1 or CYP3A4 or CYP3A7 or CYP2C19 or CYP2S1 or CYP4F11 or CYP4Z1 or CYP4F12 or CYP4X1 or CYP4F8 or CYP2B6 or CYP2F1 or CYP2A13 or CYP2A7 or CYP2A6 or CYP3A7-CYP3A51P
   Evidence: PMID 9694844

79. MAR01158, EC 6.2.1.3
   5-oxo-12(R)-hydroxy-eicosa-(8E,10E,14Z)-trienoyl-CoA + AMP + PPi <-> 6,7-dihydro-5-oxo-LTB4 + ATP + CoA  (mitochondria)
   Genes: ACSL4 or ACSBG1 or ACSL3 or ACSBG2 or SLC27A2 or ACSL1 or ACSL6 or ACSL5 or MEIKIN
   Evidence: PMID 9784915
   MetaNetX MNXR103874

80. MAR01151
   5-oxo-6-trans-LTB4 + H+ + NADPH <-> 6,7-dihydro-5-oxo-LTB4 + NADP+  (endoplasmic reticulum)
   Genes: CYP3A43 or CYP2D6 or CYP3A5 or CYP2C18 or CYP2E1 or CYP2J2 or CYP19A1 or CYP1B1 or CYP2C9 or CYP2C8 or CYP1A1 or CYP1A2 or CYP4B1 or CYP2U1 or CYP3A4 or CYP3A7 or CYP2S1 or CYP4F11 or CYP4Z1 or CYP4F12 or CYP4X1 or CYP4F8 or CYP2B6 or CYP2F1 or CYP2A13 or CYP2A7 or CYP2A6 or CYP3A7-CYP3A51P
   MetaNetX MNXR103870

81. MAR01155, EC 1.14.14.1
   6,7-dihydro-5-oxo-LTB4 + H+ + NADPH <-> 6,7-dihydro-LTB4 + NADP+  (endoplasmic reticulum)
   Genes: CYP3A43 or CYP2D6 or CYP3A5 or CYP2C18 or CYP2E1 or CYP2J2 or CYP19A1 or CYP1B1 or CYP2C9 or CYP2C8 or CYP1A1 or CYP1A2 or CYP4B1 or CYP2U1 or CYP3A4 or CYP3A7 or CYP2C19 or CYP2S1 or CYP4F11 or CYP4Z1 or CYP4F12 or CYP4X1 or CYP4F8 or CYP2B6 or CYP2F1 or CYP2A13 or CYP2A7 or CYP2A6 or CYP3A7-CYP3A51P
   Evidence: PMID 9694844
   MetaNetX MNXR103871

82. MAR01159, EC 6.2.1.3
   5-oxo-12(R)-hydroxy-eicosa-(8E,10E,14Z)-trienoyl-CoA + AMP + PPi <-> 6,7-dihydro-5-oxo-LTB4 + ATP + CoA  (endoplasmic reticulum)
   Genes: ACSL4 or ACSBG1 or ACSL3 or ACSBG2 or SLC27A2 or ACSL1 or ACSL6 or ACSL5 or MEIKIN
   Evidence: PMID 9784915
   MetaNetX MNXR103874

83. MAR01152
   5-oxo-6-trans-LTB4 + H+ + NADPH <-> 6,7-dihydro-5-oxo-LTB4 + NADP+  (peroxisome)
   Genes: CYP3A43 or CYP2D6 or CYP3A5 or CYP2C18 or CYP2E1 or CYP2J2 or CYP19A1 or CYP1B1 or CYP2C9 or CYP2C8 or CYP1A1 or CYP1A2 or CYP4B1 or CYP2U1 or CYP3A4 or CYP3A7 or CYP2S1 or CYP4F11 or CYP4Z1 or CYP4F12 or CYP4X1 or CYP4F8 or CYP2B6 or CYP2F1 or CYP2A13 or CYP2A7 or CYP2A6 or CYP3A7-CYP3A51P
   MetaNetX MNXR103870